AGORA 1.03 Streptococcus agalactiae A909: Ubiquinone and other terpenoid-quinone biosynthesis
Organism: Streptococcus agalactiae A909
11 reactions and 1 gene.

1. Chorismate pyruvate lyase (CHRPL), EC 4.1.3.40
   chorismate -> 4-hydroxybenzoate + pyruvate  (cytosol)

2. Hydroxybenzoate octaprenyltransferase (HBZOPT), EC 2.5.1.39
   4-hydroxybenzoate + all-trans-Octaprenyl diphosphate -> 3-Octaprenyl-4-hydroxybenzoate + Diphosphate  (cytosol)

3. Octaprenyl-hydroxybenzoate decarboxylase (OPHBDC), EC 4.1.1.98
   3-Octaprenyl-4-hydroxybenzoate + proton -> 2-Octaprenylphenol + carbon dioxide  (cytosol)

4. 2-Octaprenylphenol hydroxylase (anaerobic) (OPHHX3)
   2-Octaprenylphenol + 2 ATP + 3 Water + Nicotinamide adenine dinucleotide -> 2-Octaprenyl-6-hydroxyphenol + 2 ADP + 3 proton + Nicotinamide adenine dinucleotide - reduced + 2 hydrogenphosphate  (cytosol)

5. 2-octaprenyl-6-hydroxyphenol methylase (OHPHM), EC 2.1.1.222
   2-Octaprenyl-6-hydroxyphenol + S-Adenosyl-L-methionine -> 2-Octaprenyl-6-methoxyphenol + S-Adenosyl-L-homocysteine + proton  (cytosol)

6. 2-octaprenyl-6-methoxyphenol hydroxylase (anaerobic) (OMPHHX3)
   2-Octaprenyl-6-methoxyphenol + 2 ATP + 3 Water + Nicotinamide adenine dinucleotide -> 2-Octaprenyl-6-methoxy-1,4-benzoquinol + 2 ADP + 3 proton + Nicotinamide adenine dinucleotide - reduced + 2 hydrogenphosphate  (cytosol)

7. 2-Octaprenyl-6-methoxy-benzoquinol methylase (OMBZLM), EC 2.1.1.201
   2-Octaprenyl-6-methoxy-1,4-benzoquinol + S-Adenosyl-L-methionine -> 2-Octaprenyl-3-methyl-6-methoxy- 1,4-benzoquinol + S-Adenosyl-L-homocysteine + proton  (cytosol)

8. 2-Octaprenyl-3-methyl-6-methoxy-1,4-benzoquinol hydroxylase (anaerobic) (OMMBLHX3)
   2-Octaprenyl-3-methyl-6-methoxy- 1,4-benzoquinol + 2 ATP + 3 Water + Nicotinamide adenine dinucleotide -> 2-Octaprenyl-3-methyl-5-hydroxy-6-methoxy-1,4-benzoquinol + 2 ADP + 3 proton + Nicotinamide adenine dinucleotide - reduced + 2 hydrogenphosphate  (cytosol)

9. 3-Dimethylubiquinonol 3-methyltransferase (DMQMT), EC 2.1.1.64
   2-Octaprenyl-3-methyl-5-hydroxy-6-methoxy-1,4-benzoquinol + S-Adenosyl-L-methionine -> S-Adenosyl-L-homocysteine + proton + Ubiquinol-8  (cytosol)

10. S-adenosylmethione:2-demthylmenaquinone methyltransferase (menaquinone 8) (AMMQT8r)
   2-Demethylmenaquinone 8 + S-Adenosyl-L-methionine <-> S-Adenosyl-L-homocysteine + proton + Menaquinone 8  (cytosol)

11. 1,4-dihydroxy-2-naphthoate octaprenyltransferase (DHNAOT)
   1,4-Dihydroxy-2-naphthoate + all-trans-Octaprenyl diphosphate -> 2-Demethylmenaquinone 8 + carbon dioxide + proton + Diphosphate  (cytosol)
   Genes: 205921.3.peg.1275